Fatty Acid Degradation in an organism or community that the file does not name
Subsystem of BR_RA (itsamit/BovineGut), a genome-scale metabolic model of an organism or community that the file does not name. It holds 4 reactions and 6 genes.
The model file names no subsystems; reactions are grouped by the subsystem or pathway that their identifiers have in BiGG, VMH, KEGG or MetaCyc, so a group may be only a fragment of its pathway.

1. primary_alcohol:NAD+ oxidoreductase (rxn05871_c0br), EC 1.1.1.1, 1.1.1.71
   1-Alcohol + NAD ⇌ RCHO + NADH + H+  (c0br)
   Genes: fig|6666666.1104739.peg.953

2. (S)-3-Hydroxybutanoyl-CoA:NAD+ oxidoreductase (rxn01451_c0ra), EC 1.1.1.211, 1.1.1.35
   (S)-3-Hydroxybutyryl-CoA + NAD ⇌ Acetoacetyl-CoA + NADH + H+  (c0ra)
   Genes: (unknown gene and (fig|6666666.1104744.peg.2092)) or fig|6666666.1104744.peg.2092

3. primary_alcohol:NAD+ oxidoreductase (rxn05871_c0ra), EC 1.1.1.1, 1.1.1.71
   1-Alcohol + NAD ⇌ RCHO + NADH + H+  (c0ra)
   Genes: fig|6666666.1104744.peg.3680 or fig|6666666.1104744.peg.3371 or fig|6666666.1104744.peg.3437

4. (S)-3-Hydroxybutanoyl-CoA hydro-lyase (rxn02167_c0ra), EC 4.2.1.-, 4.2.1.17, 4.2.1.55
   (S)-3-Hydroxybutyryl-CoA ⇌ Crotonyl-CoA + H2O  (c0ra)
   Genes: fig|6666666.1104744.peg.2088